Terpenoid backbone biosynthesis in Lacticaseibacillus rhamnosus
Subsystem of Lactobacillus rhamnosus strain Lr108 (Tjmoutinho/Lactobacillus), a genome-scale metabolic model of Lacticaseibacillus rhamnosus. It holds 9 reactions and 11 genes.
The model file names no subsystems; reactions are grouped by the subsystem or pathway that their identifiers have in BiGG, VMH, KEGG or MetaCyc, so a group may be only a fragment of its pathway.

reaction | equation | compartment | EC | gene rule | PMID
rxn01607_c: ATP:(R)-mevalonate 5-phosphotransferase | ATP + Mevalonic acid <=> ADP + H+ + 5-phosphomevalonate | cytosol | 2.7.1.36 | 47715__SBML_DOT^SBML_DOT__peg_._2789 | -
rxn02322_c: ATP:(R)-5-phosphomevalonate phosphotransferase | ATP + H+ + 5-phosphomevalonate <=> ADP + 5-diphosphomevalonate | cytosol | 2.7.4.2 | 47715__SBML_DOT^SBML_DOT__peg_._1501 | -
rxn00829_c: ATP:(R)-5-diphosphomevalonate carboxy-lyase (adding ATP; isopentenyl-diphosphate-forming) | ATP + 5-diphosphomevalonate => ADP + Phosphate + CO2 + Isopentenyldiphosphate | cytosol | 4.1.1.33 | 47715__SBML_DOT^SBML_DOT__peg_._1478 or 47715__SBML_DOT^SBML_DOT__peg_._2790 | -
rxn01486_c: trans,trans-Farnesyl-diphosphate:isopentenyl-diphosphate farnesyltranstransferase | Isopentenyldiphosphate + Farnesyldiphosphate => PPi + H+ + Geranylgeranyl diphosphate | cytosol | 2.5.1.29 | (47715__SBML_DOT^SBML_DOT__peg_._1428 or 47715__SBML_DOT^SBML_DOT__peg_._2934) or 47715__SBML_DOT^SBML_DOT__peg_._2935 | -
rxn00830_c: Isopentenyl-diphosphate delta3-delta2-isomerase | Isopentenyldiphosphate <=> DMAPP | cytosol | 5.3.3.2 | 47715__SBML_DOT^SBML_DOT__peg_._1479 | -
rxn01213_c: Dimethylallyl-diphosphate:isopentenyl-diphosphate | Isopentenyldiphosphate + DMAPP => PPi + H+ + Geranyldiphosphate | cytosol | 2.5.1.1 | 47715__SBML_DOT^SBML_DOT__peg_._2454 | -
rxn01466_c: Geranyl-diphosphate:isopentenyl-diphosphate geranyltrans-transferase | Isopentenyldiphosphate + Geranyldiphosphate => PPi + H+ + Farnesyldiphosphate | cytosol | 2.5.1.10 | 47715__SBML_DOT^SBML_DOT__peg_._2454 or 47715__SBML_DOT^SBML_DOT__peg_._2454 | -
rxn09345_c: Undecaprenyl diphosphate synthase | 8 Isopentenyldiphosphate + Farnesyldiphosphate <=> 8 PPi + 8 H+ + Bactoprenyl diphosphate | cytosol | 2.5.1.31 | 47715__SBML_DOT^SBML_DOT__peg_._2207 | -
rxn01500_c: (R)-Mevalonate:NAD+ oxidoreductase (CoA-acetylating) | 2 NAD + CoA + Mevalonic acid <=> 2 NADH + 2 H+ + HMG-CoA | cytosol | 1.1.1.88 | 47715__SBML_DOT^SBML_DOT__peg_._591 | -

Genes: 47715__SBML_DOT^SBML_DOT__peg_._1428, 47715__SBML_DOT^SBML_DOT__peg_._2934, 47715__SBML_DOT^SBML_DOT__peg_._2935, 47715__SBML_DOT^SBML_DOT__peg_._1479, 47715__SBML_DOT^SBML_DOT__peg_._1478, 47715__SBML_DOT^SBML_DOT__peg_._2790, 47715__SBML_DOT^SBML_DOT__peg_._2789, 47715__SBML_DOT^SBML_DOT__peg_._591, 47715__SBML_DOT^SBML_DOT__peg_._2454, 47715__SBML_DOT^SBML_DOT__peg_._1501, 47715__SBML_DOT^SBML_DOT__peg_._2207